Lipopolysaccharide biosynthesis in Helicobacter pylori 2018
Subsystem of AGORA2 Helicobacter pylori 2018, a genome-scale metabolic model of Helicobacter pylori 2018, version 2.01. It holds 31 reactions and 20 genes.
Reactions are grouped by the subsystem they have in other AGORA2 strains.

- D-Arabinose 5-phosphate + H2O + Phosphoenolpyruvate <-> 3-Deoxy-D-manno-octulosonate 8-phosphate + phosphate in the cytoplasm. 3-deoxy-D-manno-octulosonic-acid 8-phosphate synthease, reversible (EC 2.5.1.55), encoded by HP2018_RS00015.
- H2O + 3-Deoxy-D-manno-octulosonate 8-phosphate -> 3-Deoxy-D-manno-2-octulosonate + phosphate in the cytoplasm. 3-deoxy-manno-octulosonate-8-phosphatase (EC 3.1.3.45), encoded by WP_000593729.1 or HP2018_RS07525.
- CTP + 3-Deoxy-D-manno-2-octulosonate -> CMP-3-deoxy-D-manno-octulosonate + Diphosphate in the cytoplasm. 3-deoxy-manno-octulosonate cytidylyltransferase (EC 2.7.7.38), encoded by HP2018_RS01165 or HP2018_RS01090 or WP_000656957.1.
- CMP-3-deoxy-D-manno-octulosonate + KDO-lipid IV(A) <-> CMP + H+ + KDO(2)-lipid IV(A) in the cytoplasm. 3-deoxy-D-manno-octulosonic acid transferase (EC 2.4.99.13), no gene assigned.
- Dodecanoyl-ACP (n-C12:0ACP) + KDO(2)-lipid IV(A) -> acyl carrier protein + KDO(2)-lipid IV(A) with laurate in the cytoplasm. Endotoxin Synthesis (lauroyl transferase) (EC 2.3.1.-), encoded by HP2018_RS01420.
- KDO(2)-lipid IV(A) with laurate + Myristoyl-ACP (n-C14:0ACP) -> acyl carrier protein + KDO(2)-lipid (A) in the cytoplasm. Endotoxin Synthesis (myristoyl transferase) (EC 2.3.1.-), no gene assigned.
- ADP-L-glycero-D-manno-heptose + KDO(2)-lipid (A) -> ADP + H+ + heptosyl-kdo2-lipidA in the cytoplasm. heptosyltransferase I (LPS core synthesis) (EC 2.4.1.-), encoded by HP2018_RS01415 or WP_000684700.1.
- ADP-L-glycero-D-manno-heptose + heptosyl-kdo2-lipidA -> ADP + H+ + heptosyl-heptosyl-kdo2-lipidA in the cytoplasm. heptosyltransferase II (LPS core synthesis) (EC 2.4.1.-), encoded by HP2018_RS06140 or HP2018_RS05655.
- ATP + heptosyl-heptosyl-kdo2-lipidA -> ADP + H+ + phospho-heptosyl-heptosyl-kdo2-lipidA in the cytoplasm. LPS heptose kinase I (LPS core synthesis) (EC 2.7.1.166), no gene assigned.
- ADP-L-glycero-D-manno-heptose + phospho-heptosyl-heptosyl-kdo2-lipidA -> ADP + H+ + heptosyl-phospho-heptosyl-heptosyl-kdo2-lipidA in the cytoplasm. heptosyltransferase III (LPS core synthesis) (EC 2.4.1.-), no gene assigned.
- ATP + heptosyl-phospho-heptosyl-heptosyl-kdo2-lipidA -> ADP + H+ + phospho-heptosyl-phospho-heptosyl-heptosyl-kdo2-lipidA in the cytoplasm. LPS heptose kinase II (LPS core synthesis) (EC 2.7.1.167), no gene assigned.
- CMP-3-deoxy-D-manno-octulosonate + phospho-heptosyl-phospho-heptosyl-heptosyl-kdo2-lipidA -> CMP + H+ + kdo-phospho-heptosyl-phospho-heptosyl-heptosyl-kdo2-lipidA in the cytoplasm. 3-deoxy-D-manno-octulosonic acid transferase III (LPS core biosynthesis) (EC 2.4.99.12), no gene assigned.
- dTDP-L-rhamnose + kdo-phospho-heptosyl-phospho-heptosyl-heptosyl-kdo2-lipidA -> dTDP + H+ + inner core oligosaccharide lipid A (E coli) in the cytoplasm. rhamnosyltransferase I (LPS core biosynthesis) (EC 2.4.1.-), no gene assigned.
- inner core oligosaccharide lipid A (E coli) + UDPglucose -> glucosyl-inner core oligosaccharide lipid A + H+ + UDP in the cytoplasm. glucosyltransferase I (LPS core synthesis) (EC 2.4.1.-), no gene assigned.
- glucosyl-inner core oligosaccharide lipid A + UDPglucose -> galactosyl-glucosyl-inner core oligosaccharide lipid A + H+ + UDP in the cytoplasm. galactosyltransferase I (LPS core synthesis) (EC 2.4.1.-), no gene assigned.
- galactosyl-glucosyl-inner core oligosaccharide lipid A + UDPglucose -> glucosyl-galactosyl-glucosyl-inner core oligosaccharide lipid A + H+ + UDP in the cytoplasm. glucosyltransferase II (LPS core synthesis) (EC 2.4.1.-), no gene assigned.
- glucosyl-galactosyl-glucosyl-inner core oligosaccharide lipid A + UDPglucose -> glucosyl-glucosyl-galactosyl-glucosyl-inner core oligosaccharide lipid A + H+ + UDP in the cytoplasm. glucosyltransferase III (LPS core synthesis) (EC 2.4.1.-), no gene assigned.
- ADP-L-glycero-D-manno-heptose + glucosyl-glucosyl-galactosyl-glucosyl-inner core oligosaccharide lipid A -> ADP + core oligosaccharide lipid A + H+ in the cytoplasm. heptosyltransferase IV (LPS core synthesis) (EC 2.4.1.56), no gene assigned.
- CMP-3-deoxy-D-manno-octulosonate + 2,3,23-Tetrakis(beta-hydroxymyristoyl)-D-glucosaminyl-1,6-beta-D-glucosamine 1,4-bisphosphate -> CMP + H+ + KDO-lipid IV(A) in the cytoplasm. 3-deoxy-D-manno-octulosonic acid transferase (EC 2.4.99.12), no gene assigned.
- D-Arabinose + Pyruvate -> 3-Deoxy-D-manno-2-octulosonate in the cytoplasm. 3-Deoxy-D-manno-octulosonate synthase (EC 4.1.2.23), no gene assigned.
- Sedoheptulose 7-phosphate <-> D-Glycero-D-manno-heptose 7-phosphate in the cytoplasm. sedoheptulose 7-phosphate isomerase (reversible) (EC 5.3.1.-), no gene assigned.
- ATP + D-Glycero-D-manno-heptose 7-phosphate -> ADP + D-Glycero-D-manno-heptose 1,7-bisphosphate + H+ in the cytoplasm. D-glycero-D-manno-heptose 7-phosphate kinase (EC 2.7.1.167, 2.7.7.70), no gene assigned.
- D-Glycero-D-manno-heptose 1,7-bisphosphate + H2O -> D-Glycero-D-manno-heptose 1-phosphate + phosphate in the cytoplasm. D-glycero-D-manno-heptose 1,7-bisphosphate phosphatase (EC 3.1.3.82, 3.1.3.83), encoded by HP2018_RS04105.
- ATP + D-Glycero-D-manno-heptose 1-phosphate + H+ -> ADP-D-glycero-D-manno-heptose + Diphosphate in the cytoplasm. D-glycero-D-manno-hepose 1-phosphate adenyltransferase (EC 2.7.1.167, 2.7.7.70), no gene assigned.
- ADP-D-glycero-D-manno-heptose -> ADP-L-glycero-D-manno-heptose in the cytoplasm. ADP-D-glycero-D-manno-heptose epimerase (EC 5.1.3.20), encoded by HP2018_RS04100.
- dTDP-4-dehydro-6-deoxy-L-mannose(2-) + H+ + NADPH <-> dTDP-L-rhamnose + NADP+ in the cytoplasm. dTDP-4-dehydrorhamnose reductase, reversible (EC 1.1.1.133), no gene assigned.
- H2O + UDP-3-O-(3-hydroxytetradecanoyl)-N-acetylglucosamine -> Acetate + UDP-3-O-(3-hydroxytetradecanoyl)-D-glucosamine in the cytoplasm. UDP-3-O-acetylglucosamine deacetylase (EC 3.5.1.108), encoded by HP2018_RS01975 or WP_000815198.1.
- (R)-3-Hydroxytetradecanoyl-[acyl-carrier protein] + UDP-3-O-(3-hydroxytetradecanoyl)-D-glucosamine -> acyl carrier protein + H+ + UDP-2,3-bis(3-hydroxytetradecanoyl)glucosamine in the cytoplasm. UDP-3-O-(3-hydroxymyristoyl)glucosamine acyltransferase (EC 2.3.1.191), encoded by HP2018_RS00990.
- 2,3-Bis(3-hydroxytetradecanoyl)-beta-D-glucosaminyl 1-phosphate + UDP-2,3-bis(3-hydroxytetradecanoyl)glucosamine -> H+ + Lipid A Disaccharide + UDP in the cytoplasm. Lipid A disaccaride synthase (EC 2.4.1.182), encoded by HP2018_RS04140 or WP_001142276.1.
- ATP + Lipid A Disaccharide -> ADP + H+ + 2,3,23-Tetrakis(beta-hydroxymyristoyl)-D-glucosaminyl-1,6-beta-D-glucosamine 1,4-bisphosphate in the cytoplasm. Tetraacyldisaccharide 4kinase (EC 2.7.1.130), encoded by HP2018_RS01660 or WP_000833883.1.
- H2O + UDP-2,3-bis(3-hydroxytetradecanoyl)glucosamine -> 2 H+ + 2,3-Bis(3-hydroxytetradecanoyl)-beta-D-glucosaminyl 1-phosphate + UMP in the cytoplasm. UDP-sugar hydrolase (EC 3.6.1.45), no gene assigned.